Nicotinate and nicotinamide metabolism in an organism or community that the file does not name
Subsystem of SRR9222281.asm1 (Gibbons-Lab/2021_microbiome_course_data), a genome-scale metabolic model of an organism or community that the file does not name. It holds 3 reactions and 3 genes.
The model file names no subsystems; reactions are grouped by the subsystem or pathway that their identifiers have in BiGG, VMH, KEGG or MetaCyc, so a group may be only a fragment of its pathway.

reaction | equation | compartment | EC | gene rule | PMID
ASPO2: L-aspartate oxidase | L-Aspartate + NAD+ → 2 H+ + Iminoaspartate + NADH | cytosol | 1.4.1.21 | k141_754_2 or k141_9_127 | -
ASPO2y: L-aspartate oxidase | L-Aspartate + NADP+ → 2 H+ + Iminoaspartate + NADPH | cytosol | 1.4.1.21 | k141_754_2 or k141_9_127 | -
NAPRT: NAPRTase (rev) | H+ + Nicotinate + 5-Phospho-alpha-D-ribose 1-diphosphate ⇌ Nicotinate D-ribonucleotide + Diphosphate | cytosol | 2.4.2.11 | k141_2412_134 | -